# Cardiolipin Biosynthesis CL(10:0/13:0/i-19:0/22:0) (SMP0177385, PW179077)

Organism: Homo sapiens
Category: Metabolic

## Description
Cardiolipin (CL) is an important component of the inner mitochondrial membrane where it constitutes about 20% of the total lipid composition. It is essential for the optimal function of numerous enzymes that are involved in mitochondrial energy metabolism (Wikipedia). Cardiolipin biosynthesis occurs mainly in the mitochondria, but there also exists an alternative synthesis route for CDP-diacylglycerol that takes place in the endoplasmic reticulum. This second route may supplement this pathway. All membrane-localized enzymes are coloured dark green in the image. First, dihydroxyacetone phosphate (or glycerone phosphate) from glycolysis is used by the cytosolic enzyme glycerol-3-phosphate dehydrogenase [NAD(+)] to synthesize sn-glycerol 3-phosphate. Second, the mitochondrial outer membrane enzyme glycerol-3-phosphate acyltransferase esterifies an acyl-group to the sn-1 position of sn-glycerol 3-phosphate to form 1-acyl-sn-glycerol 3-phosphate (lysophosphatidic acid or LPA). Third, the enzyme 1-acyl-sn-glycerol-3-phosphate acyltransferase converts LPA into phosphatidic acid (PA or 1,2-diacyl-sn-glycerol 3-phosphate) by esterifying an acyl-group to the sn-2 position of the glycerol backbone. PA is then transferred to the inner mitochondrial membrane to continue cardiolipin synthesis. Fourth, magnesium-dependent phosphatidate cytidylyltransferase catalyzes the conversion of PA into CDP-diacylglycerol. Fifth, CDP-diacylglycerol--glycerol-3-phosphate 3-phosphatidyltransferase synthesizes phosphatidylglycerophosphate (PGP). Sixth, phosphatidylglycerophosphatase and protein-tyrosine phosphatase dephosphorylates PGP to form phosphatidylglycerol (PG). Last, cardiolipin synthase catalyzes the synthesis of cardiolipin by transferring a phosphatidyl group from a second CDP-diacylglycerol to PG. It requires a divalent metal cation cofactor.

## Reactions among these elements
1. Dihydroxyacetone phosphate + NADH => Glycerol 3-phosphate + NAD; catalyst: Glycerol-3-phosphate dehydrogenase [NAD(+)], cytoplasmic (GPD1)
2. Decanoyl-CoA + Glycerol 3-phosphate => Coenzyme A + LysoPA(10:0/0:0); catalyst: Glycerol-3-phosphate acyltransferase (GPAM), glycerol-3-phosphate acyltransferase
3. LysoPA(10:0/0:0) + Tridecanoyl-CoA => Coenzyme A + PA(10:0/13:0); catalyst: 1-Acyl-sn-glycerol-3-phosphate acyltransferase epsilon

## Proteins
Glycerol-3-phosphate dehydrogenase [NAD(+)], cytoplasmic (GPD1, P21695); 1-Acyl-sn-glycerol-3-phosphate acyltransferase epsilon (AGPAT5, Q9NUQ2); Phosphatidate cytidylyltransferase 2 (CDS2, O95674); CDP-diacylglycerol--glycerol-3-phosphate 3-phosphatidyltransferase, mitochondrial (PGS1, Q32NB8); Phosphatidylglycerophosphatase and protein-tyrosine phosphatase 1 (PTPMT1, Q8WUK0); Glycerol-3-phosphate acyltransferase

## Genes in the diagram
GPAM

## Metabolites
Coenzyme A; Cytidine monophosphate; Cytidine triphosphate; Decanoyl-CoA; Dihydroxyacetone phosphate; Glycerol 3-phosphate; Hydrogen Ion; LysoPA(10:0/0:0); NAD; NADH; PA(10:0/13:0); PG(16:0/16:0); Phosphate; Pyrophosphate; Tridecanoyl-CoA; Water

## References
PMID 16678169, PMID 21173190, PMID 22409430, PMID 18238778, PMID 16460752, PMID 24549054, PMID 7772607, PMID 14702039, PMID 17974005